Transport, mitochondrion in Yarrowia lipolytica
Subsystem of Genome-scale model of Yarrowia lipolytica W29 (yhong075-sketch/iyali26_gem), a genome-scale metabolic model of Yarrowia lipolytica. It holds 118 reactions and 27 genes.

1. 3-nonaprenyl-4,5-dihydroxybenzoate transport (R808)
   3-nonaprenyl-4,5-dihydroxybenzoate [cytoplasm] ⇌ 3-nonaprenyl-4,5-dihydroxybenzoate [mitochondria]

2. ADP/ATP transporter (R815)
   ATP [mitochondria] + ADP [cytoplasm] ⇌ ATP [cytoplasm] + ADP [mitochondria]
   Genes: YALI1_A10708g [YALI1A10708g] or YALI1_D10535g [YALI1D10535g] or YALI1_F26167g [YALI1F26167g]

3. carnithine-acetylcarnithine carrier (R825)
   O-acetylcarnitine [cytoplasm] + (R)-carnitine [mitochondria] → (R)-carnitine [cytoplasm] + O-acetylcarnitine [mitochondria]
   Genes: YALI1_C03415g [YALI1C03415g]

4. coenzyme A transport (R834)
   CoA [cytoplasm] → CoA [mitochondria]
   Genes: YALI1_F20788g [YALI1F20788g]

5. fadH2 transport (R847)
   FADH2 [mitochondria] → FADH2 [cytoplasm]
   Genes: COBRAProtein766 [YALI1A16988g]

6. iron (II) transport (R863)
   iron_Fe [cytoplasm] → iron_Fe [mitochondria]

7. isopentenyl diphosphate transport (R865)
   isopentenyl diphosphate [cytoplasm] ⇌ isopentenyl diphosphate [mitochondria]

8. L-lactate transport (R885)
   (S)-lactate [cytoplasm] ⇌ (S)-lactate [mitochondria]
   Genes: YALI1_C21946g [YALI1C21946g] or YALI1_C29538g [YALI1C29538g] or YALI1_D25400g [YALI1D25400g] or YALI1_D32568g [YALI1D32568g] or YALI1_B25506g [YALI1B25506g] or COBRAProtein759 [YALI1E39128g]

9. NAD transport (R903)
   NAD [cytoplasm] → NAD [mitochondria]
   Genes: YALI1_E19682g [YALI1E19682g] or YALI1_E19682g [YALI1E19682g]

10. NAD transport (R904)
   NAD [cytoplasm] + dAMP [mitochondria] → NAD [mitochondria] + dAMP [cytoplasm]
   Genes: YALI1_E19682g [YALI1E19682g]

11. NAD transport (R905)
   AMP [mitochondria] + NAD [cytoplasm] → NAD [mitochondria] + AMP [cytoplasm]
   Genes: YALI1_E19682g [YALI1E19682g]

12. NAD transport (R906)
   NAD [cytoplasm] + dGMP [mitochondria] → NAD [mitochondria] + dGMP [cytoplasm]
   Genes: YALI1_E19682g [YALI1E19682g]

13. pentaprenyl diphosphate transport (R913)
   pentaprenyl diphosphate [cytoplasm] ⇌ pentaprenyl diphosphate [mitochondria]

14. S-adenosyl-L-methionine transport (R921)
   S-adenosyl-L-methionine [cytoplasm] ⇌ S-adenosyl-L-methionine [mitochondria] + H+_p+1 [cytoplasm]
   Genes: YALI1_C26544g [YALI1C26544g]

15. aspartate transport (R822)
   H+_p+1 [cytoplasm] + L-aspartate [cytoplasm] ⇌ H+_p+1 [mitochondria] + L-aspartate [mitochondria]
   Genes: YALI1_D34529g [YALI1D34529g]

16. aspartate-glutamate transporter (R823)
   L-glutamate [cytoplasm] + L-aspartate [mitochondria] → L-glutamate [mitochondria] + L-aspartate [cytoplasm]
   Genes: YALI1_D34529g [YALI1D34529g]

17. CTP transport (R835)
   H+_p+1 [cytoplasm] + CTP [cytoplasm] + CMP [mitochondria] → H+_p+1 [mitochondria] + CMP [cytoplasm] + CTP [mitochondria]
   Genes: YALI1_F08225g [YALI1F08225g]

18. CTP/CMP antiport (R836)
   2 H+_p+1 [cytoplasm] + CTP [cytoplasm] + CMP [mitochondria] → 2 H+_p+1 [mitochondria] + CMP [cytoplasm] + CTP [mitochondria]
   Genes: YALI1_F08225g [YALI1F08225g]

19. D-lactate transport (R841)
   (R)-lactate [cytoplasm] + H+_p+1 [cytoplasm] → (R)-lactate [mitochondria] + H+_p+1 [mitochondria]

20. D-lactate/pyruvate antiport (R842)
   (R)-lactate [cytoplasm] + pyruvate [mitochondria] ⇌ pyruvate [cytoplasm] + (R)-lactate [mitochondria]

21. pyruvate transport (R1311)
   pyruvate [cytoplasm] + H+_p+1 [cytoplasm] → pyruvate [mitochondria] + H+_p+1 [mitochondria]

22. GTP/GDP translocase (R860), EC 2.7.4.-
   H+_p+1 [cytoplasm] + GDP [mitochondria] + GTP [cytoplasm] → H+_p+1 [mitochondria] + GTP [mitochondria] + GDP [cytoplasm]
   Genes: YALI1_C20198g [YALI1C20198g]

23. L-glutamate transport (R875)
   H+_p+1 [cytoplasm] + L-glutamate [cytoplasm] → H+_p+1 [mitochondria] + L-glutamate [mitochondria]
   Genes: YALI1_D34529g [YALI1D34529g]

24. ornithine transport (R909)
   H+_p+1 [cytoplasm] + ornithine [mitochondria] → H+_p+1 [mitochondria] + ornithine [cytoplasm]
   Genes: YALI1_D08734g [YALI1D08734g]

25. oxaloacetate transport (R911), EC 5.3.2.2
   H+_p+1 [cytoplasm] + oxaloacetate [cytoplasm] → H+_p+1 [mitochondria] + oxaloacetate [mitochondria]
   Genes: COBRAProtein818 [YALI1E04823g]

26. phosphate transport (R915), EC 1.14.13.169
   H+_p+1 [cytoplasm] + phosphate [cytoplasm] → H+_p+1 [mitochondria] + phosphate [mitochondria]
   Genes: YALI1_C07423g [YALI1C07423g] or YALI1_F19090g [YALI1F19090g]

27. UTP transport (R938)
   H+_p+1 [cytoplasm] + UTP [cytoplasm] + FMN [mitochondria] + UMP [mitochondria] → H+_p+1 [mitochondria] + UMP [cytoplasm] + FMN [cytoplasm] + UTP [mitochondria]
   Genes: YALI1_F08225g [YALI1F08225g]

28. UTP/UMP antiport (R939)
   2 H+_p+1 [cytoplasm] + UTP [cytoplasm] + UMP [mitochondria] → 2 H+_p+1 [mitochondria] + UMP [cytoplasm] + UTP [mitochondria]
   Genes: YALI1_F08225g [YALI1F08225g]

29. 4-aminobutanal transport (R974)
   4-aminobutanal [cytoplasm] + H+_p+1 [cytoplasm] ⇌ 4-aminobutanal [mitochondria]

30. arginine transport (R1018)
   H+_p+1 [cytoplasm] + L-arginine [cytoplasm] → H+_p+1 [mitochondria] + L-arginine [mitochondria]

31. proton leak (R1384)
   H+_p+1 [cytoplasm] → H+_p+1 [mitochondria]

32. 2-Methylpropanoyl-CoA transport (R2118)
   2-methylpropanoyl-CoA [mitochondria] ⇌ 2-Methylpropanoyl-CoA [cytoplasm] + 4 H+_p+1 [cytoplasm]

33. Decanoyl-CoA transport (R2167)
   Decanoyl-CoA [cytoplasm] + 4 H+_p+1 [cytoplasm] ⇌ decanoyl-CoA [mitochondrial membrane]

34. Decanoyl_CoA__n_C100CoA Transport (R2266)
   Decanoyl CoA n [cytoplasm] ⇌ decanoyl-CoA [mitochondrial membrane]

35. succinate transport (R928)
   phosphate [mitochondria] + succinate [cytoplasm] → phosphate [cytoplasm] + succinate [mitochondria]
   Genes: YALI1_B04831g [YALI1B04831g]

36. succinate-fumarate transport (R929)
   fumarate [mitochondria] + succinate [cytoplasm] → fumarate [cytoplasm] + succinate [mitochondria]
   Genes: YALI1_E41148g [YALI1E41148g]

37. thiamine diphosphate transport (R933)
   TDP [cytoplasm] → TDP [mitochondria]
   Genes: COBRAProtein868 [YALI1F26924g]

38. 2-dehydro-3-deoxy-D-arabino-heptonate7-phohsphate transport (R958)
   7-phospho-2-dehydro-3-deoxy-D-arabino-heptonic acid [cytoplasm] ⇌ 7-phospho-2-dehydro-3-deoxy-D-arabino-heptonic acid [mitochondria]

39. 2-dehydropantoate transport (R959)
   2-dehydropantoate [cytoplasm] ⇌ 2-dehydropantoate [mitochondria]

40. 2-isopropylmalate transport (R962)
   2-isopropylmalate [cytoplasm] ⇌ 2-isopropylmalate [mitochondria]

41. 2-oxobutanoate transporter (R963)
   2-oxobutanoate [cytoplasm] ⇌ 2-oxobutanoate [mitochondria]

42. 3-carboxy-4-methyl-2-oxopentanoate transport (R967)
   (2S)-2-isopropyl-3-oxosuccinate [cytoplasm] ⇌ (2S)-2-isopropyl-3-oxosuccinate [mitochondria]

43. 3-methyl-2-oxopentanoate transport (R968)
   (S)-3-methyl-2-oxopentanoate [cytoplasm] ⇌ (S)-3-methyl-2-oxopentanoate [mitochondria]

44. nonaprenyl 4-hydroxybenzoate transport (R969)
   nonaprenyl 4-hydroxybenzoate [cytoplasm] ⇌ nonaprenyl 4-hydroxybenzoate [mitochondria]

45. 4-aminobenzoate transport (R973)
   4-aminobenzoate [cytoplasm] ⇌ 4-aminobenzoate [mitochondria]

46. 4-aminobutyrate transport (R975)
   gamma-aminobutyrate [cytoplasm] ⇌ gamma-aminobutyrate [mitochondria]

47. 4-hydroxy-2-oxoglutarate transport (R976)
   4-hydroxy-2-oxoglutarate [cytoplasm] ⇌ 4-hydroxy-2-oxoglutarate [mitochondria]

48. 4-hydroxybenzoate transport (R978)
   4-hydroxybenzoate [cytoplasm] ⇌ 4-hydroxybenzoate [mitochondria]

49. 5-aminolevulinate transport (R988)
   5-aminolevulinate [cytoplasm] ⇌ 5-aminolevulinate [mitochondria]

50. acetaldehyde transport (R997)
   acetaldehyde [mitochondria] ⇌ acetaldehyde [cytoplasm]

51. adenine transport (R1004)
   adenine [cytoplasm] ⇌ adenine [mitochondria]

52. adenosine 3',5'-bisphosphate transport (R1006)
   adenosine 3',5'-bismonophosphate [cytoplasm] ⇌ adenosine 3',5'-bismonophosphate [mitochondria]

53. asparagine transport (R1019)
   L-asparagine [cytoplasm] → L-asparagine [mitochondria]

54. CO2 transport (R1052)
   CO2 [cytoplasm] ⇌ CO2 [mitochondria]

55. D-erythrose 4-phosphate transport (R1064)
   D-erythrose 4-phosphate [cytoplasm] ⇌ D-erythrose 4-phosphate [mitochondria]

56. dhnpt transport (R1094)
   7,8-dihydroneopterin [cytoplasm] ⇌ 7,8-dihydroneopterin [mitochondria]

57. dihydrofolate transport (R1096)
   dihydrofolic acid [cytoplasm] ⇌ dihydrofolic acid [mitochondria]

58. dihydropteroate transport (R1098)
   7,8-dihydropteroate [cytoplasm] ⇌ 7,8-dihydropteroate [mitochondria]

59. dihydroxyacetone phosphate transport (R1099)
   dihydroxyacetone phosphate [mitochondria] ⇌ dihydroxyacetone phosphate [cytoplasm]

60. ethanol transport, mitochondrial (R1114)
   ethanol [cytoplasm] ⇌ ethanol [mitochondria]

61. farnesyl diphosphate transport (R1116)
   farnesyl diphosphate [cytoplasm] ⇌ farnesyl diphosphate [mitochondria]

62. formate transport (R1129)
   formate [mitochondria] → formate [cytoplasm]

63. glycerol-3-phosphate shuttle (R1142)
   glycerol 3-phosphate [cytoplasm] ⇌ glycerol 3-phosphate [mitochondria]

64. glycine transport (R1144)
   L-glycine [cytoplasm] → L-glycine [mitochondria]

65. glycoaldehyde transport (R1145)
   glycolaldehyde [cytoplasm] ⇌ glycolaldehyde [mitochondria]

66. guanine transport (R1152)
   guanine [cytoplasm] ⇌ guanine [mitochondria]

67. guanosine transport (R1155)
   guanosine [cytoplasm] → guanosine [mitochondria]

68. L-histidine transport, mitochondrial (R1169)
   L-histidine [cytoplasm] → L-histidine [mitochondria]

69. hydroxymethylglutaryl-CoA transport (R1172)
   3-hydroxy-3-methylglutaryl-CoA [cytoplasm] ⇌ 3-hydroxy-3-methylglutaryl-CoA [mitochondria]

70. indole-3-acetate transport (R1175)
   indole-3-acetate [cytoplasm] ⇌ indole-3-acetate [mitochondria]

71. isoamyl alcohol transport (R1192)
   isoamylol [cytoplasm] ⇌ isoamylol [mitochondria]

72. L-alanine transport (R1197)
   L-alanine [mitochondria] → L-alanine [cytoplasm]

73. L-carnitine transport (R1205)
   (R)-carnitine [mitochondria] → (R)-carnitine [cytoplasm]

74. L-erythro-4-hydroxyglutamate transport (R1207)
   erythro-4-hydroxy-L-glutamic acid [cytoplasm] ⇌ erythro-4-hydroxy-L-glutamic acid [mitochondria]

75. L-isoleucine transport (R1218)
   L-isoleucine [mitochondria] → L-isoleucine [cytoplasm]

76. L-proline transport (R1225)
   L-proline [cytoplasm] ⇌ L-proline [mitochondria]

77. lysine transport (R1237)
   L-lysine [cytoplasm] → L-lysine [mitochondria]

78. methionine transport (R1251)
   L-methionine [mitochondria] → L-methionine [cytoplasm]

79. NH3 transport (R1266)
   ammonium [cytoplasm] ⇌ ammonium [mitochondria]

80. O-acetylcarnintine transport into mitochondria (R1275)
   O-acetylcarnitine [cytoplasm] → O-acetylcarnitine [mitochondria]

81. O2 transport (R1277)
   oxygen [cytoplasm] ⇌ oxygen [mitochondria]

82. panthetheine 4'-phosphate transport (R1291)
   pantetheine 4'-phosphate [cytoplasm] ⇌ pantetheine 4'-phosphate [mitochondria]

83. phenylalanine transport (R1295)
   L-phenylalanine [cytoplasm] → L-phenylalanine [mitochondria]

84. protoporphyrinogen IX transport (R1299)
   protoporphyrinogen [cytoplasm] ⇌ protoporphyrinogen [mitochondria]

85. PRPP transport (R1300)
   PRPP [cytoplasm] ⇌ PRPP [mitochondria]

86. pyrophosphate transport (R1309)
   diphosphate [cytoplasm] ⇌ diphosphate [mitochondria]

87. quinolinate transport (R1312)
   quinolinate [cytoplasm] ⇌ quinolinate [mitochondria]

88. riboflavin transport (R1315)
   riboflavin [cytoplasm] → riboflavin [mitochondria]

89. S-adenosyl-L-homocysteine transport (R1318)
   S-adenosyl-L-homocysteine [cytoplasm] ⇌ S-adenosyl-L-homocysteine [mitochondria]

90. serine transport (R1321)
   L-serine [cytoplasm] → L-serine [mitochondria]

91. threonine transport (R1345)
   L-threonine [cytoplasm] → L-threonine [mitochondria]

92. tryptophan transport (R1350)
   L-tryptophan [cytoplasm] → L-tryptophan [mitochondria]

93. tyrosine transport (R1351)
   L-tyrosine [cytoplasm] → L-tyrosine [mitochondria]

94. valine transport (R1357)
   L-valine [cytoplasm] ⇌ L-valine [mitochondria]

95. water diffusion (R1360)
   H2O [cytoplasm] ⇌ H2O [mitochondria]

96. heme a transport (R1709)
   heme a [mitochondria] ⇌ heme a [cytoplasm]

97. Acetoacetate transport (R1996)
   acetoacetate [cytoplasm] ⇌ acetoacetate [mitochondria]

98. Propanoate:CoA transport (R2025)
   propionyl-CoA [cytoplasm] ⇌ propionyl-CoA [mitochondria]

99. Propanoyl-CoA transport (R2113)
   propionyl-CoA [mitochondria] ⇌ Propanoyl-CoA [cytoplasm]

100. fatty acyl ACP mitochondrial transport (R2216)
   Octanoyl [cytoplasm] ⇌ octanoyl-ACP [mitochondria]

101. fatty acyl ACP mitochondrial transport (R2219)
   Decanoyl [cytoplasm] ⇌ Decanoyl [mitochondria]

102. fatty acyl ACP mitochondrial transport (R2222)
   Dodecanoyl [cytoplasm] ⇌ Dodecanoyl [mitochondria]

103. fatty acyl ACP mitochondrial transport (R2225)
   Myristoyl [cytoplasm] ⇌ Myristoyl [mitochondria]

104. fatty acyl ACP mitochondrial transport (R2228)
   cis tetradec 7 enoyl acyl carrier protein n [cytoplasm] ⇌ cis tetradec 7 enoyl acyl carrier protein n [mitochondria]

105. fatty acyl ACP mitochondrial transport (R2231)
   Palmitoyl [cytoplasm] ⇌ Palmitoyl [mitochondria]

106. fatty acyl ACP mitochondrial transport (R2234)
   cis hexadec 9 enoyl acyl carrier protein n [cytoplasm] ⇌ cis hexadec 9 enoyl acyl carrier protein n [mitochondria]

107. fatty acyl ACP mitochondrial transport (R2236)
   Octadecanoyl [cytoplasm] ⇌ Octadecanoyl [mitochondria]

108. fatty acyl ACP mitochondrial transport (R2238)
   cis octadec 11 enoyl acyl carrier protein [cytoplasm] ⇌ cis octadec 11 enoyl acyl carrier protein [mitochondria]

109. fatty acyl ACP mitochondrial transport (R2240)
   Octadecynoyl [cytoplasm] ⇌ Octadecynoyl [mitochondria]

110. Octanoyl_CoA__n_C80CoA Transport (R2265)
   Octanoyl CoA n [cytoplasm] ⇌ octanoyl-CoA [mitochondrial membrane]

111. Leucine transport (R1890)
   L-leucine [cytoplasm] ⇌ L-leucine [mitochondria]

112. 2-oxoadipate and 2-oxoglutarate transport (R807)
   (S)-malate [cytoplasm] + 2-oxoadipic acid [mitochondria] ⇌ 2-oxoadipic acid [cytoplasm] + (S)-malate [mitochondria]
   Genes: YALI1_D03221g [YALI1D03221g]

113. citrate transport (R831)
   citrate [cytoplasm] + (S)-malate [mitochondria] ⇌ citrate [mitochondria] + (S)-malate [cytoplasm]
   Genes: YALI1_F33754g [YALI1F33754g]

114. AKG transporter, mitochonrial (R817)
   2-oxoglutarate [cytoplasm] + citrate [mitochondria] ⇌ 2-oxoglutarate [mitochondria] + citrate [cytoplasm]
   Genes: YALI1_B14382g [YALI1B14382g]

115. oxoglutarate/malate exchange (R1386)
   2-oxoglutarate [mitochondria] + (S)-malate [cytoplasm] → 2-oxoglutarate [cytoplasm] + (S)-malate [mitochondria]
   Genes: YALI1_D03221g [YALI1D03221g]

116. citrate transport (R832)
   phosphoenolpyruvate [mitochondria] + citrate [cytoplasm] ⇌ phosphoenolpyruvate [cytoplasm] + citrate [mitochondria]
   Genes: YALI1_F33754g [YALI1F33754g]

117. citrate transport (R833)
   isocitrate [mitochondria] + citrate [cytoplasm] ⇌ citrate [mitochondria] + isocitrate [cytoplasm]
   Genes: YALI1_F33754g [YALI1F33754g]

118. malate transport (R902)
   phosphate [mitochondria] + (S)-malate [cytoplasm] → phosphate [cytoplasm] + (S)-malate [mitochondria]
   Genes: YALI1_B04831g [YALI1B04831g]

Genes: YALI1_D03221g, YALI1_A10708g, YALI1_D10535g, YALI1_F26167g, YALI1_B14382g, YALI1_D34529g, YALI1_C03415g, YALI1_F33754g, YALI1_F20788g, YALI1_F08225g, COBRAProtein766, YALI1_C20198g, YALI1_C21946g, YALI1_C29538g, YALI1_D25400g, YALI1_D32568g, YALI1_B25506g, COBRAProtein759, YALI1_B04831g, YALI1_E19682g, YALI1_D08734g, COBRAProtein818, YALI1_C07423g, YALI1_F19090g, YALI1_C26544g, YALI1_E41148g, COBRAProtein868